One subsystem of AGORA2 Escherichia coli TW10119, a genome-scale metabolic model of Escherichia coli TW10119, version 2.01: 16 reactions and 9 genes.

reaction | equation | compartment | EC | gene rule | PMID
1-deoxy-D-xylulose 5-phosphate synthase | Glyceraldehyde 3-phosphate + H+ + Pyruvate -> CO2 + 1-deoxy-D-xylulose 5-phosphate | cytosol | 4.1.3.37 | 1005522.3.850.peg | -
1-deoxy-D-xylulose reductoisomerase, reversible | 1-deoxy-D-xylulose 5-phosphate + H+ + NADPH <-> 2-C-methyl-D-erythritol 4-phosphate + NADP+ | cytosol | 1.1.1.267 | ECTW10119_RS23030 | -
2-C-methyl-D-erythritol 4-phosphate cytidylyltransferase | 2-C-methyl-D-erythritol 4-phosphate + CTP + H+ -> 4-(cytidine 5-diphospho)-2-C-methyl-D-erythritol + Diphosphate | cytosol | 2.7.7.60 | ECTW10119_RS06915 | -
4-(cytidine 5-diphospho)-2-C-methyl-D-erythritol kinase | 4-(cytidine 5-diphospho)-2-C-methyl-D-erythritol + ATP -> 2-phospho-4-(cytidine 5-diphospho)-2-C-methyl-D-erythritol + ADP + H+ | cytosol | 2.7.1.148 | ECTW10119_RS15775 | -
2-C-methyl-D-erythritol 2,4-cyclodiphosphate synthase | 2-phospho-4-(cytidine 5-diphospho)-2-C-methyl-D-erythritol -> 2-C-methyl-D-erythritol 2,4-cyclodiphosphate + CMP | cytosol | 4.6.1.12 | ECTW10119_RS06920 | -
2C-methyl-D-erythritol 2,4 cyclodiphosphate dehydratase | 2-C-methyl-D-erythritol 2,4-cyclodiphosphate + NADH -> 1-hydroxy-2-methyl-2-(E)-butenyl 4-diphosphate + H2O + NAD+ | cytosol | 1.17.7.1 | ECTW10119_RS08250 | -
1-hydroxy-2-methyl-2-(E)-butenyl 4-diphosphate reductase (dmpp) | 1-hydroxy-2-methyl-2-(E)-butenyl 4-diphosphate + H+ + NADH -> Dimethylallyl diphosphate + H2O + NAD+ | cytosol | 1.17.1.2 | ECTW10119_RS23715 | -
4-hydroxy-3-methylbut-2-enyl diphosphate reductase (NADP), reversible | 1-hydroxy-2-methyl-2-(E)-butenyl 4-diphosphate + H+ + NADPH <-> Dimethylallyl diphosphate + H2O + NADP+ | cytosol | 1.17.1.2 | ECTW10119_RS23715 | -
1-hydroxy-2-methyl-2-(E)-butenyl 4-diphosphate reductase (ipdp) | 1-hydroxy-2-methyl-2-(E)-butenyl 4-diphosphate + H+ + NADH -> H2O + Isopentenyl diphosphate + NAD+ | cytosol | 1.17.1.2 | ECTW10119_RS23715 | -
geranylgeranyltranstransferase | 2-trans,6-trans,10-trans-geranylgeranyl diphosphate(3-) + Isopentenyl diphosphate -> all-trans-Pentaprenyl diphosphate + Diphosphate | cytosol | 2.5.1.81 | ECTW10119_RS04685 | -
trans-pentaprenyltranstransferase | Isopentenyl diphosphate + all-trans-Pentaprenyl diphosphate -> all-trans-Hexaprenyl diphosphate + Diphosphate | cytosol | 2.5.1.90 | ECTW10119_RS04685 | -
trans-hexaprenyltranstransferase | all-trans-Hexaprenyl diphosphate + Isopentenyl diphosphate -> all-trans-Heptaprenyl diphosphate + Diphosphate | cytosol | 2.5.1.30 | ECTW10119_RS04685 | -
all-trans-Heptaprenyltransferase | all-trans-Heptaprenyl diphosphate + Isopentenyl diphosphate -> all-trans-Octaprenyl diphosphate + Diphosphate | cytosol | 2.5.1.90 | ECTW10119_RS04685 | -
prenyl transferase | Farnesyl diphosphate + 4 Isopentenyl diphosphate -> all-trans-Heptaprenyl diphosphate + 4 Diphosphate | cytosol | 2.5.1.30 | - | -
isopentenyl-diphosphateNAD(P)+ oxidoreductase | 1-hydroxy-2-methyl-2-(E)-butenyl 4-diphosphate + H+ + NADPH -> H2O + Isopentenyl diphosphate + NADP+ | cytosol | 1.17.1.2 | ECTW10119_RS23715 | -
solanesyl-diphosphate:4-hydroxybenzoate nonaprenyltransferase | 4-hydroxybenzoate + all-trans-Nonaprenyl diphosphate; solanesyl diphosphate <-> Nonaprenyl-4-hydroxybenzoate + Diphosphate | cytosol | - | ECTW10119_RS00090 | -

Genes: ECTW10119_RS15775, ECTW10119_RS23715, ECTW10119_RS23030, 1005522.3.850.peg, ECTW10119_RS04685, ECTW10119_RS08250, ECTW10119_RS06920, ECTW10119_RS06915, ECTW10119_RS00090

Subsystem: Terpenoid backbone biosynthesis